Thiamine metabolism in Saccharomyces cerevisiae S288C
Subsystem of The Consensus Genome-Scale Metabolic Model of Yeast (hongzhonglu/digital_cell_course), a genome-scale metabolic model of Saccharomyces cerevisiae S288C. It holds 12 reactions and 8 genes.

- 5'-phosphoribosyl-5-aminoimidazole -> 4-amino-5-hydroxymethyl-2-methylpyrimidine + glycolaldehyde + H+ + phosphate in the cytoplasm. 4-amino-5-hydroxymethyl-2-methylpyrimidine synthetase, encoded by THI5. model.S(601,2491) curated (PR #222)
- 4-amino-5-hydroxymethyl-2-methylpyrimidine + ATP -> 4-amino-2-methyl-5-phosphomethylpyrimidine + ADP + H+ in the cytoplasm. hydroxymethylpyrimidine kinase (ATP) (EC 2.7.1.49, 2.7.4.7), encoded by THI20 or THI21 or THI22.
- 4-amino-2-methyl-5-phosphomethylpyrimidine + ATP -> 4-amino-2-methyl-5-diphosphomethylpyrimidine + ADP in the cytoplasm. phosphomethylpyrimidine kinase (EC 2.7.1.49, 2.7.4.7), encoded by THI20 or THI21 or THI22. PMID 10383756.
- 4-amino-2-methyl-5-diphosphomethylpyrimidine + 4-methyl-5-(2-phosphonooxyethyl)thiazole + H+ -> diphosphate + TMP in the cytoplasm. thiamine-phosphate diphosphorylase (EC 2.5.1.3, 2.7.1.50), encoded by THI6.
- H2O + TMP -> phosphate + thiamine in the cytoplasm. thiamin phosphatase, encoded by DIA3.
- ATP + thiamine -> AMP + H+ + TDP in the cytoplasm. thiamine diphosphokinase (EC 2.7.6.2), encoded by THI80.
- ATP + TDP -> ADP + thiamine(1+) triphosphate(4-) in the cytoplasm. thiamine-diphosphate kinase (EC 2.7.6.2), encoded by THI80.
- H2O + thiamine -> 4-amino-5-hydroxymethyl-2-methylpyrimidine + 5-(2-hydroxyethyl)-4-methylthiazole + H+ in the cytoplasm. thiaminase, no gene assigned.
- ATP + TMP -> ADP + TDP in the cytoplasm. thiamine-phosphate kinase, no gene assigned.
- H+ + L-cysteine + L-glycine + O-acetyl-L-homoserine + ribose-5-phosphate -> 4-methyl-5-(2-phosphonooxyethyl)thiazole + acetate + ammonium + carbon dioxide + gamma-aminobutyrate + 3 H2O + pyruvate in the cytoplasm. thiazole phosphate synthesis (ribose 5-phosphate), no gene assigned.
- D-xylulose 5-phosphate + H+ + L-cysteine + L-glycine + O-acetyl-L-homoserine -> 4-methyl-5-(2-phosphonooxyethyl)thiazole + acetate + ammonium + carbon dioxide + gamma-aminobutyrate + 3 H2O + pyruvate in the cytoplasm. thiazole phosphate synthesis (xylulose 5-phosphate), no gene assigned.
- farnesyl diphosphate + H2O -> diphosphate + farnesol in the cytoplasm. farnesyl diphosphatase (EC 3.1.7.6), encoded by PHO8. New rxns from databases curation (PR #304)

Genes: THI20, THI21, THI22, THI80, THI6, THI5, DIA3, PHO8